Fructose and mannose metabolism in Homo sapiens
Subsystem of blankName (saracardoso/Metabolic_Models), a genome-scale metabolic model of Homo sapiens. It holds 17 reactions and 27 genes.

1. MAR00454, EC 2.7.1.28
   ATP + glyceraldehyde -> ADP + GAP + H+  (cytosol)
   Evidence: PMID 12125098

2. MAR04315, EC 1.1.1.14
   D-glucitol + NAD+ -> fructose + H+ + NADH  (cytosol)
   Genes: SORD Closed in the default model.

3. MAR04319, EC 2.7.1.1
   ATP + fructose -> ADP + fructose-6-phosphate + H+  (cytosol)
   Genes: HKDC1 or HK1 or HK2 or HK3
   Evidence: PMID 16906315, 7061426, 7150652, 8717435 Closed in the default model.

4. MAR04297, EC 2.7.1.105
   ATP + fructose-6-phosphate -> ADP + fructose-2,6-bisphosphate + H+  (cytosol)
   Genes: PFKFB4 or PFKFB2 or PFKFB1 or PFKFB3
   Evidence: PMID 7506254, 7688733 Closed in the default model.

5. MAR04706, EC 3.1.3.46, 3.1.3.11
   fructose-2,6-bisphosphate + H2O -> fructose-6-phosphate + Pi  (cytosol)
   Genes: TIGAR or DLX4 or PFKFB4 or PFKFB2 or PFKFB1 or PFKFB3
   Evidence: PMID 11245921, 12379646, 15170386, 15581487, 16316985, 2837207 Closed in the default model.

6. MAR04383, EC 5.3.1.8
   fructose-6-phosphate -> mannose-6-phosphate  (cytosol)
   Genes: MPI
   Evidence: PMID 10571009, 12231825, 15033941, 2085314, 7702210, 8381960 Closed in the default model.

7. MAR04385, EC 5.4.2.8
   mannose-6-phosphate -> mannose-1-phosphate  (cytosol)
   Genes: POLR3H or PMM1 or PMM2
   Evidence: PMID 10593562, 12889654, 15361947

8. MAR04386, EC 2.7.7.22, 2.7.7.13
   GDP + H+ + mannose-1-phosphate -> GDP-mannose + Pi  (cytosol)
   Genes: GMPPA or RNF123 or GMPPB or AMIGO3
   Evidence: PMID 13876695

9. MAR04399, EC 4.2.1.47
   GDP-mannose -> GDP-4-dehydro-6-deoxy-D-mannose + H2O  (cytosol)
   Genes: GMDS
   Evidence: PMID 9893952

10. MAR04400, EC 1.1.1.271
   GDP-4-dehydro-6-deoxy-D-mannose + H+ + NADH -> GDP-L-fucose + NAD+  (cytosol)
   Genes: GFUS
   Evidence: PMID 10410995, 2428310, 9603974

11. MAR04401, EC 2.7.7.30
   GDP-L-fucose + PPi <-> GTP + H+ + L-fucose-1-phosphate  (cytosol)
   Genes: TNNI3K or FPGT or FPGT-TNNI3K
   Evidence: PMID 5646162, 6251080

12. MAR04402, EC 2.7.1.52
   6-deoxy-L-galactose + ATP <-> ADP + H+ + L-fucose-1-phosphate  (cytosol)
   Genes: FCSK
   Evidence: PMID 12056818, 12413479

13. MAR08768, EC 1.1.1.271
   GDP-4-dehydro-6-deoxy-D-mannose + H+ + NADPH -> GDP-L-fucose + NADP+  (cytosol)
   Genes: GFUS

14. MAR04387, EC 2.7.7.13
   GTP + H+ + mannose-1-phosphate -> GDP-mannose + PPi  (cytosol)
   Genes: GMPPA or GMPPB or AMIGO3
   Evidence: PMID 10025667, 8549746, 9451026 Closed in the default model.

15. MAR04316, EC 1.1.1.21
   D-glucitol + NADP+ -> glucose + H+ + NADPH  (cytosol)
   Genes: AKR1B1 or AKR1B10 Closed in the default model.

16. Aldehyde Reductase (MAR02779), EC 1.1.1.21
   D-glucitol + NAD+ <-> glucose + H+ + NADH  (cytosol)
   Evidence: PMID 9537432

17. MAR04490, EC 2.7.1.1
   ATP + mannose -> ADP + H+ + mannose-6-phosphate  (cytosol)
   Genes: HKDC1 or HK1 or HK2 or HK3
   Evidence: PMID 16906315, 7061426, 7150652, 8717435 Closed in the default model.

Genes: PFKFB4, PFKFB2, PFKFB1, PFKFB3, SORD, AKR1B1, AKR1B10, HKDC1, HK1, HK2, HK3, MPI, POLR3H, PMM1, PMM2, GMPPA, RNF123, GMPPB, AMIGO3, GMDS, GFUS, TNNI3K, FPGT, FPGT-TNNI3K, FCSK, TIGAR, DLX4